Path2Models BMID000000140607: Fatty acid degradation
Organism: Methanococcus vannielii (strain SB / ATCC 35089 / DSM 1224)
3 reactions and 3 genes.
The model assigns no subsystems; reactions are grouped by the KEGG pathway of their KEGG reaction, so a group may be only a fragment of its pathway. Arrows are two-way because the pipeline did not curate directions.

1. butanoyl-CoA:acetyl-CoA C-butanoyltransferase, EC 2.3.1.155, 2.3.1.16, 2.3.1.9
   CoA + 3-oxohexanoyl-CoA <=> acetyl-CoA(4-) + butanoyl-CoA  (intracellular)
   Genes: MEVAN_RS02685
   KEGG R01177

2. Acetyl-CoA:acetyl-CoA C-acetyltransferase, EC 2.3.1.16, 2.3.1.9
   CoA + acetoacetyl-CoA(4-) <=> 2 acetyl-CoA(4-)  (intracellular)
   Genes: MEVAN_RS02685
   KEGG R00238

3. Aldehyde:NAD+ oxidoreductase, EC 1.2.1.3, 1.2.1.5
   H2O + aldehyde + NAD(+) <=> 2 H(+) + NADH(2-) + fatty acid anion  (intracellular)
   Genes: MetaCyc_GI04_165_MONOMER or MetaCyc_GI04_808_MONOMER
   KEGG R00538, R00631

Genes: MEVAN_RS02685, MetaCyc_GI04_165_MONOMER, MetaCyc_GI04_808_MONOMER